# D-Serine Degradation (SMP0353141, PW358935)

Organism: Escherichia coli O157:H7 str. Sakai
Category: Metabolite Pathway / Metabolic
Propagated by homology from SMP0002113

## Summary
The degradation of D-serine begins with the transport of D-serine into the cytosol through a cycA. Once in the cytosol D-serine reacts with ammonia-lyase resulting in the release of a hydrogen ion, water and a 2-aminoprop-2-enoate. This compound in turn reacts spontaneously to produces 2-iminipropanoate. This compound in turn reacts with water and hydrogen ion spontaneously resulting in the release of ammonium and apyruvate.

## References
PMID 8385012, PMID 9278503, PMID 16738553, PMID 11206551, PMID 11258796